One subsystem of akk_GCF_000020225.1 (Zhangjyfree/fast-mic-manuscript), a genome-scale metabolic model of an organism or community that the file does not name: 3 reactions.

1. L-Leucine:2-oxoglutarate aminotransferase, EC 2.6.1.42
   2-Oxoglutarate + L-Leucine <-> L-Glutamate + 4MOP  (cytosol)

2. L-Valine:2-oxoglutarate aminotransferase, EC 2.6.1.42
   2-Oxoglutarate + L-Valine <-> L-Glutamate + 3-Methyl-2-oxobutanoate  (cytosol)

3. L-Isoleucine:2-oxoglutarate aminotransferase, EC 2.6.1.42
   2-Oxoglutarate + L-Isoleucine <-> L-Glutamate + 3MOP  (cytosol)

Subsystem: L-leucine degradation IV (Stickland reaction)